Reactions with no subsystem in an organism or community that the file does not name (part 3 of 3)
Subsystem of Ochrobactrum_A_rhizosphaerae_MAG_01__testmultiplegenomes.RAST.fbamodel (TheMEMOLab/SalmonMicrobialGenomeAtlas_SMGA), a genome-scale metabolic model of an organism or community that the file does not name. It holds 270 reactions and 220 genes.

171. 3-hydroxyacyl-[acyl-carrier-protein] dehydratase (n-C18:1), EC 4.2.1.61
   (R)-3-hydroxy-cis-vacc-11-enoyl-[acyl-carrier protein] <=> H2O + trans-3-cis-11-vacceoyl-[acyl-carrier protein]  (cytosol_0)
   Genes: Ochrobactrum_A_rhizosphaerae_MAG_01__testmultiplegenomes.RAST.CDS.567

172. apolipoprotein N-acyltransferase (phosphatidylethanolamine, periplasm)
   applipoprotein + phosphatidylethanolamine dihexadecanoyl <=> H+ + Lipoprotein + 2-Acyl-sn-glycero-3-phosphoethanolamine (n-C16:0)  (cytosol_0)
   Genes: Ochrobactrum_A_rhizosphaerae_MAG_01__testmultiplegenomes.RAST.CDS.3008

173. apolipoprotein N-acyltransferase (phosphatidylglycerol, periplasm)
   applipoprotein + Phosphatidylglycerol dihexadecanoyl <=> H+ + Lipoprotein + 2-Acyl-sn-glycero-3-phosphoglycerol hexadecanoyl  (cytosol_0)
   Genes: Ochrobactrum_A_rhizosphaerae_MAG_01__testmultiplegenomes.RAST.CDS.3008

174. 14-methyl-3-hydroxy-hexa-decanoyl-ACP hydro-lyase, EC 4.2.1.0
   14-methyl-3-hydroxy-hexa-decanoyl-ACP <=> H2O + 14-methyl-trans-hexa-dec-2-enoyl-ACP  (cytosol_0)
   Genes: Ochrobactrum_A_rhizosphaerae_MAG_01__testmultiplegenomes.RAST.CDS.2984 or Ochrobactrum_A_rhizosphaerae_MAG_01__testmultiplegenomes.RAST.CDS.567

175. 14-methyl-trans-hexa-dec-2-enoyl-ACP:NAD+ oxidoreductase (A-specific), EC 1.3.1.0
   NADH + H+ + 14-methyl-trans-hexa-dec-2-enoyl-ACP => NAD + 14-methyl-hexa-decanoyl-ACP  (cytosol_0)
   Genes: Ochrobactrum_A_rhizosphaerae_MAG_01__testmultiplegenomes.RAST.CDS.569

176. aldehyde dehydrogenase (aminoacetaldehyde, NAD)
   H2O + NAD + Aminoacetaldehyde => NADH + Glycine + 2 H+  (cytosol_0)
   Genes: Ochrobactrum_A_rhizosphaerae_MAG_01__testmultiplegenomes.RAST.CDS.2714 or Ochrobactrum_A_rhizosphaerae_MAG_01__testmultiplegenomes.RAST.CDS.679 or Ochrobactrum_A_rhizosphaerae_MAG_01__testmultiplegenomes.RAST.CDS.2794 or Ochrobactrum_A_rhizosphaerae_MAG_01__testmultiplegenomes.RAST.CDS.4109 or Ochrobactrum_A_rhizosphaerae_MAG_01__testmultiplegenomes.RAST.CDS.269

177. aminopeptidase, EC 3.4.13.18
   H2O + Ala-Leu => L-Alanine + L-Leucine  (cytosol_0)
   Genes: (Ochrobactrum_A_rhizosphaerae_MAG_01__testmultiplegenomes.RAST.CDS.1027 or Ochrobactrum_A_rhizosphaerae_MAG_01__testmultiplegenomes.RAST.CDS.2260 or Ochrobactrum_A_rhizosphaerae_MAG_01__testmultiplegenomes.RAST.CDS.465) or Ochrobactrum_A_rhizosphaerae_MAG_01__testmultiplegenomes.RAST.CDS.1106 or Ochrobactrum_A_rhizosphaerae_MAG_01__testmultiplegenomes.RAST.CDS.3064 or Ochrobactrum_A_rhizosphaerae_MAG_01__testmultiplegenomes.RAST.CDS.2315

178. 15-methyl-3-hydroxy-hexa-decanoyl-ACP hydro-lyase, EC 4.2.1.0
   15-methyl-3-hydroxy-hexa-decanoyl-ACP <=> H2O + 15-methyl-trans-hexa-dec-2-enoyl-ACP  (cytosol_0)
   Genes: Ochrobactrum_A_rhizosphaerae_MAG_01__testmultiplegenomes.RAST.CDS.567 or Ochrobactrum_A_rhizosphaerae_MAG_01__testmultiplegenomes.RAST.CDS.2984

179. 15-methyl-trans-hexa-dec-2-enoyl-ACP:NAD+ oxidoreductase (A-specific), EC 1.3.1.0
   NADH + H+ + 15-methyl-trans-hexa-dec-2-enoyl-ACP => NAD + 15-methyl-hexa-decanoyl-ACP  (cytosol_0)
   Genes: Ochrobactrum_A_rhizosphaerae_MAG_01__testmultiplegenomes.RAST.CDS.569

180. FACOAL170(anteiso), EC 6.2.1.3
   ATP + CoA + fa12 => PPi + AMP + fa12coa  (cytosol_0)
   Genes: Ochrobactrum_A_rhizosphaerae_MAG_01__testmultiplegenomes.RAST.CDS.3286 or Ochrobactrum_A_rhizosphaerae_MAG_01__testmultiplegenomes.RAST.CDS.1157 or Ochrobactrum_A_rhizosphaerae_MAG_01__testmultiplegenomes.RAST.CDS.2146

181. Protein biosynthesis
   => Protein biosynthesis  (cytosol_0)
   Genes: (Ochrobactrum_A_rhizosphaerae_MAG_01__testmultiplegenomes.RAST.CDS.1202 and Ochrobactrum_A_rhizosphaerae_MAG_01__testmultiplegenomes.RAST.CDS.3532 and Ochrobactrum_A_rhizosphaerae_MAG_01__testmultiplegenomes.RAST.CDS.612 and (Ochrobactrum_A_rhizosphaerae_MAG_01__testmultiplegenomes.RAST.CDS.3162 or Ochrobactrum_A_rhizosphaerae_MAG_01__testmultiplegenomes.RAST.CDS.114) and (Ochrobactrum_A_rhizosphaerae_MAG_01__testmultiplegenomes.RAST.CDS.3534 or Ochrobactrum_A_rhizosphaerae_MAG_01__testmultiplegenomes.RAST.CDS.437) and Ochrobactrum_A_rhizosphaerae_MAG_01__testmultiplegenomes.RAST.CDS.3024 and Ochrobactrum_A_rhizosphaerae_MAG_01__testmultiplegenomes.RAST.CDS.3531 and Ochrobactrum_A_rhizosphaerae_MAG_01__testmultiplegenomes.RAST.CDS.2367 and Ochrobactrum_A_rhizosphaerae_MAG_01__testmultiplegenomes.RAST.CDS.2273 and Ochrobactrum_A_rhizosphaerae_MAG_01__testmultiplegenomes.RAST.CDS.3533 and Ochrobactrum_A_rhizosphaerae_MAG_01__testmultiplegenomes.RAST.CDS.1493 and Ochrobactrum_A_rhizosphaerae_MAG_01__testmultiplegenomes.RAST.CDS.2368 and Ochrobactrum_A_rhizosphaerae_MAG_01__testmultiplegenomes.RAST.CDS.500 and Ochrobactrum_A_rhizosphaerae_MAG_01__testmultiplegenomes.RAST.CDS.4083 and Ochrobactrum_A_rhizosphaerae_MAG_01__testmultiplegenomes.RAST.CDS.3688 and Ochrobactrum_A_rhizosphaerae_MAG_01__testmultiplegenomes.RAST.CDS.2294 and Ochrobactrum_A_rhizosphaerae_MAG_01__testmultiplegenomes.RAST.CDS.116 and Ochrobactrum_A_rhizosphaerae_MAG_01__testmultiplegenomes.RAST.CDS.3485 and Ochrobactrum_A_rhizosphaerae_MAG_01__testmultiplegenomes.RAST.CDS.2821 and Ochrobactrum_A_rhizosphaerae_MAG_01__testmultiplegenomes.RAST.CDS.112 and Ochrobactrum_A_rhizosphaerae_MAG_01__testmultiplegenomes.RAST.CDS.2413 and Ochrobactrum_A_rhizosphaerae_MAG_01__testmultiplegenomes.RAST.CDS.3052 and Ochrobactrum_A_rhizosphaerae_MAG_01__testmultiplegenomes.RAST.CDS.2799 and Ochrobactrum_A_rhizosphaerae_MAG_01__testmultiplegenomes.RAST.CDS.2820 and Ochrobactrum_A_rhizosphaerae_MAG_01__testmultiplegenomes.RAST.CDS.2320 and Ochrobactrum_A_rhizosphaerae_MAG_01__testmultiplegenomes.RAST.CDS.3147 and (Ochrobactrum_A_rhizosphaerae_MAG_01__testmultiplegenomes.RAST.CDS.4092 or Ochrobactrum_A_rhizosphaerae_MAG_01__testmultiplegenomes.RAST.CDS.540) and Ochrobactrum_A_rhizosphaerae_MAG_01__testmultiplegenomes.RAST.CDS.1686 and Ochrobactrum_A_rhizosphaerae_MAG_01__testmultiplegenomes.RAST.CDS.401 and Ochrobactrum_A_rhizosphaerae_MAG_01__testmultiplegenomes.RAST.CDS.2667 and Ochrobactrum_A_rhizosphaerae_MAG_01__testmultiplegenomes.RAST.CDS.3022 and Ochrobactrum_A_rhizosphaerae_MAG_01__testmultiplegenomes.RAST.CDS.402 and Ochrobactrum_A_rhizosphaerae_MAG_01__testmultiplegenomes.RAST.CDS.834 and Ochrobactrum_A_rhizosphaerae_MAG_01__testmultiplegenomes.RAST.CDS.782 and Ochrobactrum_A_rhizosphaerae_MAG_01__testmultiplegenomes.RAST.CDS.833 and Ochrobactrum_A_rhizosphaerae_MAG_01__testmultiplegenomes.RAST.CDS.1462 and Ochrobactrum_A_rhizosphaerae_MAG_01__testmultiplegenomes.RAST.CDS.1219 and Ochrobactrum_A_rhizosphaerae_MAG_01__testmultiplegenomes.RAST.CDS.1671 and Ochrobactrum_A_rhizosphaerae_MAG_01__testmultiplegenomes.RAST.CDS.3125 and (Ochrobactrum_A_rhizosphaerae_MAG_01__testmultiplegenomes.RAST.CDS.2975 or Ochrobactrum_A_rhizosphaerae_MAG_01__testmultiplegenomes.RAST.CDS.466) and (Ochrobactrum_A_rhizosphaerae_MAG_01__testmultiplegenomes.RAST.CDS.113 or Ochrobactrum_A_rhizosphaerae_MAG_01__testmultiplegenomes.RAST.CDS.448) and Ochrobactrum_A_rhizosphaerae_MAG_01__testmultiplegenomes.RAST.CDS.2597 and Ochrobactrum_A_rhizosphaerae_MAG_01__testmultiplegenomes.RAST.CDS.2912 and Ochrobactrum_A_rhizosphaerae_MAG_01__testmultiplegenomes.RAST.CDS.2394 and (Ochrobactrum_A_rhizosphaerae_MAG_01__testmultiplegenomes.RAST.CDS.3735 or Ochrobactrum_A_rhizosphaerae_MAG_01__testmultiplegenomes.RAST.CDS.301) and Ochrobactrum_A_rhizosphaerae_MAG_01__testmultiplegenomes.RAST.CDS.2989 and Ochrobactrum_A_rhizosphaerae_MAG_01__testmultiplegenomes.RAST.CDS.740) or Ochrobactrum_A_rhizosphaerae_MAG_01__testmultiplegenomes.RAST.CDS.1803 or Ochrobactrum_A_rhizosphaerae_MAG_01__testmultiplegenomes.RAST.CDS.1291 or Ochrobactrum_A_rhizosphaerae_MAG_01__testmultiplegenomes.RAST.CDS.3484 or Ochrobactrum_A_rhizosphaerae_MAG_01__testmultiplegenomes.RAST.CDS.499

182. fatty-acid-CoA thioesterase (tetradecenoate)
   H2O + Tetradecenoyl-CoA => CoA + 2 H+ + tetradecenoate  (cytosol_0)
   Genes: Ochrobactrum_A_rhizosphaerae_MAG_01__testmultiplegenomes.RAST.CDS.1447

183. 3-hydroxyacyl-[acyl-carrier-protein] dehydratase (n-C16:1), EC 4.2.1.61
   (R)-3-hydroxy-cis-palm-9-eoyl-[acyl-carrier protein] <=> H2O + trans-3-cis-9-palmitoleoyl-[acyl-carrier protein]  (cytosol_0)
   Genes: Ochrobactrum_A_rhizosphaerae_MAG_01__testmultiplegenomes.RAST.CDS.567

184. polyphosphate kinase, EC 2.7.4.1
   ATP + Phosphate <=> ADP + PPi  (cytosol_0)
   Genes: Ochrobactrum_A_rhizosphaerae_MAG_01__testmultiplegenomes.RAST.CDS.3731

185. N-Acetyl-D-glucosamine(anhydrous)N-Acetylmuramyl-tripeptide amidase
   H2O + N-Acetyl-D-glucosamine(anhydrous)N-Acetylmuramyl-tripeptide <=> L-alanine-D-glutamate-meso-2,6-diaminoheptanedioate + N-Acetyl-D-glucosamine(anhydrous)N-Acetylmuramic acid  (cytosol_0)
   Genes: Ochrobactrum_A_rhizosphaerae_MAG_01__testmultiplegenomes.RAST.CDS.2281

186. anhydrous-N-Acetylmuramyl-tripeptide amidase
   H2O + 1,6-anhydrous-N-Acetylmuramyl-tripeptide <=> L-alanine-D-glutamate-meso-2,6-diaminoheptanedioate + 1,6-anhydrous-N-Acetylmuramate  (cytosol_0)
   Genes: Ochrobactrum_A_rhizosphaerae_MAG_01__testmultiplegenomes.RAST.CDS.2281

187. 1,6-anhydrous-N-Acetylmuramate kinase
   H2O + ATP + 1,6-anhydrous-N-Acetylmuramate => ADP + MurNAc 6-phosphate  (cytosol_0)
   Genes: Ochrobactrum_A_rhizosphaerae_MAG_01__testmultiplegenomes.RAST.CDS.2272

188. anhydrous-N-Acetylmuramyl-tetrapeptide amidase
   H2O + 1,6-anhydrous-N-Acetylmuramyl-tetrapeptide <=> L-alanine-D-glutamate-meso-2,6-diaminoheptanedioate-D-alanine + 1,6-anhydrous-N-Acetylmuramate  (cytosol_0)
   Genes: Ochrobactrum_A_rhizosphaerae_MAG_01__testmultiplegenomes.RAST.CDS.2281

189. isohexadecanoyl-Diacylglycerol kinase, EC 2.7.1.107
   ATP + 1,2-Diisohexadecanoyl-sn-glycerol => ADP + 1,2-diisohexadecanoyl-sn-glycerol 3-phosphate  (cytosol_0)
   Genes: Ochrobactrum_A_rhizosphaerae_MAG_01__testmultiplegenomes.RAST.CDS.2650

190. isohexadecanoyl-phosphatidate cytidylyltransferase, EC 2.7.7.41
   CTP + 1,2-diisohexadecanoyl-sn-glycerol 3-phosphate => PPi + H+ + CDP-1,2-diisohexadecanoylglycerol  (cytosol_0)
   Genes: Ochrobactrum_A_rhizosphaerae_MAG_01__testmultiplegenomes.RAST.CDS.2980

191. Lysophospholipase L2 (2-acylglycerophosphoglycerol, n-C14:1), EC 3.1.1.5
   H2O + 2-Acyl-sn-glycero-3-phosphoglycerol tetradec-7-enoyl => H+ + Glycerophosphoglycerol + tetradecenoate  (cytosol_0)
   Genes: Ochrobactrum_A_rhizosphaerae_MAG_01__testmultiplegenomes.RAST.CDS.3931 or (Ochrobactrum_A_rhizosphaerae_MAG_01__testmultiplegenomes.RAST.CDS.184 or Ochrobactrum_A_rhizosphaerae_MAG_01__testmultiplegenomes.RAST.CDS.995)

192. diacylglycerol kinase (n-C18:0), EC 2.7.1.107
   ATP + 1,2-Diacyl-sn-glycerol dioctadecanoyl => ADP + 1,2-dioctadecanoyl-sn-glycerol 3-phosphate  (cytosol_0)
   Genes: Ochrobactrum_A_rhizosphaerae_MAG_01__testmultiplegenomes.RAST.CDS.2650

193. CDP-diacylglycerol synthetase (n-C18:0), EC 2.7.7.41
   CTP + 1,2-dioctadecanoyl-sn-glycerol 3-phosphate => PPi + H+ + CDP-1,2-dioctadecanoylglycerol  (cytosol_0)
   Genes: Ochrobactrum_A_rhizosphaerae_MAG_01__testmultiplegenomes.RAST.CDS.2980

194. 1-Deoxy-D-xylulose kinase, EC 2.7.1.-
   ATP + 1-Deoxy-D-xylulose => ADP + H+ + 1-deoxy-D-xylulose5-phosphate  (cytosol_0)
   Genes: Ochrobactrum_A_rhizosphaerae_MAG_01__testmultiplegenomes.RAST.CDS.3268 or Ochrobactrum_A_rhizosphaerae_MAG_01__testmultiplegenomes.RAST.CDS.1795

195. myristoyl CoA hydrolase, EC 3.1.2.2
   H2O + Myristoyl-CoA => CoA + H+ + Myristic acid  (cytosol_0)
   Genes: Ochrobactrum_A_rhizosphaerae_MAG_01__testmultiplegenomes.RAST.CDS.1447

196. 1-octadec-7-enoyl-sn-glycerol 3-phosphate O-acyltransferase (n-C18:1), EC 2.3.1.51
   H+ + Octadecenoyl-ACP + 1-octadec-11-enoyl-sn-glycerol 3-phosphate => ACP + 1,2-dioctadec-11-enoyl-sn-glycerol 3-phosphate  (cytosol_0)
   Genes: Ochrobactrum_A_rhizosphaerae_MAG_01__testmultiplegenomes.RAST.CDS.1417 or Ochrobactrum_A_rhizosphaerae_MAG_01__testmultiplegenomes.RAST.CDS.3013

197. 13-methyl-3-hydroxy-tetra-decanoyl-ACP hydro-lyase, EC 4.2.1.0
   13-methyl-3-hydroxy-tetra-decanoyl-ACP <=> H2O + 13-methyl-trans-tetra-dec-2-enoyl-ACP  (cytosol_0)
   Genes: Ochrobactrum_A_rhizosphaerae_MAG_01__testmultiplegenomes.RAST.CDS.567

198. 13-methyl-trans-tetra-dec-2-enoyl-ACP:NAD+ oxidoreductase (A-specific), EC 1.3.1.0
   NADH + H+ + 13-methyl-trans-tetra-dec-2-enoyl-ACP => NAD + 13-methyl-tetra-decanoyl-ACP  (cytosol_0)
   Genes: Ochrobactrum_A_rhizosphaerae_MAG_01__testmultiplegenomes.RAST.CDS.569

199. isoheptadecanoyl-Diacylglycerol kinase, EC 2.7.1.107
   ATP + 1,2-Diisoheptadecanoyl-sn-glycerol <=> ADP + 1,2-diisoheptadecanoyl-sn-glycerol 3-phosphate  (cytosol_0)
   Genes: Ochrobactrum_A_rhizosphaerae_MAG_01__testmultiplegenomes.RAST.CDS.2650

200. isoheptadecanoyl-phosphatidate cytidylyltransferase, EC 2.7.7.41
   CTP + 1,2-diisoheptadecanoyl-sn-glycerol 3-phosphate => PPi + H+ + CDP-1,2-diisoheptadecanoylglycerol  (cytosol_0)
   Genes: Ochrobactrum_A_rhizosphaerae_MAG_01__testmultiplegenomes.RAST.CDS.2980

201. 3-hydroxyacyl-[acyl-carrier-protein] dehydratase (n-C18:0), EC 4.2.1.61
   R-3-Hydroxyoctadecanoyl-acyl-carrierprotein- <=> H2O + trans-octadec-2-enoyl-[acyl-carrier protein]  (cytosol_0)
   Genes: Ochrobactrum_A_rhizosphaerae_MAG_01__testmultiplegenomes.RAST.CDS.2984

202. enoyl-[acyl-carrier-protein] reductase (NADH) (n-C18:0), EC 1.3.1.9
   NADH + H+ + trans-octadec-2-enoyl-[acyl-carrier protein] <=> NAD + Octadecanoyl-ACP  (cytosol_0)
   Genes: Ochrobactrum_A_rhizosphaerae_MAG_01__testmultiplegenomes.RAST.CDS.569

203. 10-methyl-3-hydroxy-dodecanoyl-ACP hydro-lyase, EC 4.2.1.0
   10-methyl-3-hydroxy-dodecanoyl-ACP <=> H2O + 10-methyl-trans-dodec-2-enoyl-ACP  (cytosol_0)
   Genes: Ochrobactrum_A_rhizosphaerae_MAG_01__testmultiplegenomes.RAST.CDS.2984 or Ochrobactrum_A_rhizosphaerae_MAG_01__testmultiplegenomes.RAST.CDS.567

204. 10-methyl-trans-dodec-2-enoyl-ACP:NAD+ oxidoreductase (A-specific), EC 1.3.1.0
   NADH + H+ + 10-methyl-trans-dodec-2-enoyl-ACP => NAD + 10-methyl-dodecanoyl-ACP  (cytosol_0)
   Genes: Ochrobactrum_A_rhizosphaerae_MAG_01__testmultiplegenomes.RAST.CDS.569

205. 3-Oxooctodecanoyl-ACP:malonyl-[acyl-carrier-protein] C-acyltransferase (decarboxylating), EC 2.3.1.0
   hexadecanoyl-acp + Malonyl-acyl-carrierprotein- => CO2 + ACP + 3-Oxooctodecanoyl-ACP  (cytosol_0)
   Genes: Ochrobactrum_A_rhizosphaerae_MAG_01__testmultiplegenomes.RAST.CDS.3348 or Ochrobactrum_A_rhizosphaerae_MAG_01__testmultiplegenomes.RAST.CDS.568 or Ochrobactrum_A_rhizosphaerae_MAG_01__testmultiplegenomes.RAST.CDS.3349

206. rxn04132
   H2O + 5-Hydroxyisourate => CO2 + H+ + (R)-Allantoin  (cytosol_0)
   Genes: unknown gene

207. nitric oxide, NAD(P)H2:oxygen oxidoreductase, EC 1.14.12.17
   NADH + 2 O2 + 2 NO => NAD + H+ + 2 Nitrate  (cytosol_0)
   Genes: Ochrobactrum_A_rhizosphaerae_MAG_01__testmultiplegenomes.RAST.CDS.144

208. anteisopentadecanoyl-Diacylglycerol kinase, EC 2.7.1.107
   ATP + 1,2-Dianteisopentadecanoyl-sn-glycerol <=> ADP + 1,2-dianteisopentadecanoyl-sn-glycerol 3-phosphate  (cytosol_0)
   Genes: Ochrobactrum_A_rhizosphaerae_MAG_01__testmultiplegenomes.RAST.CDS.2650

209. anteisopentadecanoyl-phosphatidate cytidylyltransferase, EC 2.7.7.41
   CTP + 1,2-dianteisopentadecanoyl-sn-glycerol 3-phosphate => PPi + H+ + CDP-1,2-dianteisopentadecanoylglycerol  (cytosol_0)
   Genes: Ochrobactrum_A_rhizosphaerae_MAG_01__testmultiplegenomes.RAST.CDS.2980

210. D glucose aldose ketose isomerase, EC 5.3.1.5
   D-Glucose <=> D-Fructose  (cytosol_0)
   Genes: Ochrobactrum_A_rhizosphaerae_MAG_01__testmultiplegenomes.RAST.CDS.1794

211. ATP:D-fructose 6-phosphotransferase, EC 2.7.1.1, 2.7.1.4
   ATP + D-Fructose => ADP + H+ + D-fructose-6-phosphate  (cytosol_0)
   Genes: Ochrobactrum_A_rhizosphaerae_MAG_01__testmultiplegenomes.RAST.CDS.3714

212. 9-methyl-3-hydroxy-decanoyl-ACP hydro-lyase, EC 4.2.1.0
   9-methyl-3-hydroxy-decanoyl-ACP <=> H2O + 9-methyl-trans-dec-2-enoyl-ACP  (cytosol_0)
   Genes: Ochrobactrum_A_rhizosphaerae_MAG_01__testmultiplegenomes.RAST.CDS.567

213. 9-methyl-trans-dec-2-enoyl-ACP:NAD+ oxidoreductase (A-specific), EC 1.3.1.0
   NADH + H+ + 9-methyl-trans-dec-2-enoyl-ACP => NAD + 9-methyl-decanoyl-ACP  (cytosol_0)
   Genes: Ochrobactrum_A_rhizosphaerae_MAG_01__testmultiplegenomes.RAST.CDS.569

214. Lysophospholipase L2 (2-acylglycerophosphoethanolamine, n-C14:1), EC 3.1.1.5
   H2O + 2-Acyl-sn-glycero-3-phosphoethanolamine tetradec-7-enoyl => H+ + Glycerophosphoethanolamine + tetradecenoate  (cytosol_0)
   Genes: Ochrobactrum_A_rhizosphaerae_MAG_01__testmultiplegenomes.RAST.CDS.3931 or (Ochrobactrum_A_rhizosphaerae_MAG_01__testmultiplegenomes.RAST.CDS.184 or Ochrobactrum_A_rhizosphaerae_MAG_01__testmultiplegenomes.RAST.CDS.995)

215. ATP:5-dehydro-2-deoxy-D-gluconate 6-phosphotransferase
   ATP + DKH => ADP + H+ + DKHP  (cytosol_0)
   Genes: Ochrobactrum_A_rhizosphaerae_MAG_01__testmultiplegenomes.RAST.CDS.3753

216. FACOAL140(ISO), EC 6.2.1.3
   ATP + CoA + fa1 => PPi + AMP + fa1coa  (cytosol_0)
   Genes: Ochrobactrum_A_rhizosphaerae_MAG_01__testmultiplegenomes.RAST.CDS.2146 or Ochrobactrum_A_rhizosphaerae_MAG_01__testmultiplegenomes.RAST.CDS.1157 or Ochrobactrum_A_rhizosphaerae_MAG_01__testmultiplegenomes.RAST.CDS.3286

217. trans-Octodec-2-enoyl-ACP hydro-lyase, EC 4.2.1.0
   3-Hydroxyoctodecanoyl-ACP <=> H2O + trans-Octodec-2-enoyl-ACP  (cytosol_0)
   Genes: Ochrobactrum_A_rhizosphaerae_MAG_01__testmultiplegenomes.RAST.CDS.2984

218. nitric oxide, NADPH2:oxygen oxidoreductase, EC 1.14.12.17
   NADPH + 2 O2 + 2 NO => NADP + H+ + 2 Nitrate  (cytosol_0)
   Genes: Ochrobactrum_A_rhizosphaerae_MAG_01__testmultiplegenomes.RAST.CDS.144

219. 4-methyl-trans-pent-2-enoyl-ACP:NAD+ oxidoreductase (A-specific), EC 1.3.1.0
   NADH + H+ + 4-methyl-trans-pent-2-enoyl-ACP => NAD + 4-methyl-pentanoyl-ACP  (cytosol_0)
   Genes: Ochrobactrum_A_rhizosphaerae_MAG_01__testmultiplegenomes.RAST.CDS.569

220. 12-methyl-trans-tridec-2-enoyl-ACP:NAD+ oxidoreductase (A-specific), EC 1.3.1.0
   NADH + H+ + 12-methyl-trans-tridec-2-enoyl-ACP => NAD + 12-methyl-tridecanoyl-ACP  (cytosol_0)
   Genes: Ochrobactrum_A_rhizosphaerae_MAG_01__testmultiplegenomes.RAST.CDS.569

221. 4a-hydroxytetrahydrobiopterin hydro-lyase, EC 4.2.1.96
   4a-Hydroxytetrahydrobiopterin <=> H2O + Dihydrobiopterin  (cytosol_0)
   Genes: Ochrobactrum_A_rhizosphaerae_MAG_01__testmultiplegenomes.RAST.CDS.1037

222. FACOAL170(ISO), EC 6.2.1.3
   ATP + CoA + fa11 => PPi + AMP + fa11coa  (cytosol_0)
   Genes: Ochrobactrum_A_rhizosphaerae_MAG_01__testmultiplegenomes.RAST.CDS.1157 or Ochrobactrum_A_rhizosphaerae_MAG_01__testmultiplegenomes.RAST.CDS.3286 or Ochrobactrum_A_rhizosphaerae_MAG_01__testmultiplegenomes.RAST.CDS.2146

223. 4-methyl-3-hydroxy-hexanoyl-ACP hydro-lyase, EC 4.2.1.0
   4-methyl-3-hydroxy-hexanoyl-ACP <=> H2O + 4-methyl-trans-hex-2-enoyl-ACP  (cytosol_0)
   Genes: Ochrobactrum_A_rhizosphaerae_MAG_01__testmultiplegenomes.RAST.CDS.2984 or Ochrobactrum_A_rhizosphaerae_MAG_01__testmultiplegenomes.RAST.CDS.567

224. 4-methyl-trans-hex-2-enoyl-ACP:NAD+ oxidoreductase (A-specific), EC 1.3.1.0
   NADH + H+ + 4-methyl-trans-hex-2-enoyl-ACP => NAD + 4-methyl-hexanoyl-ACP  (cytosol_0)
   Genes: Ochrobactrum_A_rhizosphaerae_MAG_01__testmultiplegenomes.RAST.CDS.569

225. FACOAL150(ISO), EC 6.2.1.3
   ATP + CoA + fa3 => PPi + AMP + fa3coa  (cytosol_0)
   Genes: Ochrobactrum_A_rhizosphaerae_MAG_01__testmultiplegenomes.RAST.CDS.1157 or Ochrobactrum_A_rhizosphaerae_MAG_01__testmultiplegenomes.RAST.CDS.3286 or Ochrobactrum_A_rhizosphaerae_MAG_01__testmultiplegenomes.RAST.CDS.2146

226. Lysophospholipase L2 (2-acylglycerophosphotidate, n-C14:1), EC 3.1.1.5
   H2O + 2-tetradec-7-enoyl-sn-glycerol 3-phosphate => 2 H+ + Glycerol-3-phosphate + tetradecenoate  (cytosol_0)
   Genes: Ochrobactrum_A_rhizosphaerae_MAG_01__testmultiplegenomes.RAST.CDS.3931 or (Ochrobactrum_A_rhizosphaerae_MAG_01__testmultiplegenomes.RAST.CDS.995 or Ochrobactrum_A_rhizosphaerae_MAG_01__testmultiplegenomes.RAST.CDS.184)

227. murein D,D-endopeptidase (murein4px4px4p) (periplasm)
   H2O + three disacharide linked murein units (tetrapeptide crosslinked tetrapeptide (A2pm->D-ala) & tetrapeptide corsslinked tetrapeptide (A2pm->D-ala)) (middle of chain) <=> three disacharide linked murein units (tetrapeptide crosslinked tetrapeptide (A2pm->D-ala), one uncrosslinked tetrapaptide) (middle of chain)  (cytosol_0)
   Genes: Ochrobactrum_A_rhizosphaerae_MAG_01__testmultiplegenomes.RAST.CDS.3496 or Ochrobactrum_A_rhizosphaerae_MAG_01__testmultiplegenomes.RAST.CDS.3353 or Ochrobactrum_A_rhizosphaerae_MAG_01__testmultiplegenomes.RAST.CDS.2516 or Ochrobactrum_A_rhizosphaerae_MAG_01__testmultiplegenomes.RAST.CDS.2598 or Ochrobactrum_A_rhizosphaerae_MAG_01__testmultiplegenomes.RAST.CDS.1925 or Ochrobactrum_A_rhizosphaerae_MAG_01__testmultiplegenomes.RAST.CDS.1591

228. diacylglycerol kinase (n-C12:0), EC 2.7.1.107
   ATP + 1,2-Diacyl-sn-glycerol didodecanoyl => ADP + 1,2-didodecanoyl-sn-glycerol 3-phosphate  (cytosol_0)
   Genes: Ochrobactrum_A_rhizosphaerae_MAG_01__testmultiplegenomes.RAST.CDS.2650

229. CDP-diacylglycerol synthetase (n-C12:0), EC 2.7.7.41
   CTP + 1,2-didodecanoyl-sn-glycerol 3-phosphate => PPi + H+ + CDP-1,2-didodecanoylglycerol  (cytosol_0)
   Genes: Ochrobactrum_A_rhizosphaerae_MAG_01__testmultiplegenomes.RAST.CDS.2980

230. 8-methyl-trans-non-2-enoyl-ACP:NAD+ oxidoreductase (A-specific), EC 1.3.1.0
   NADH + H+ + 8-methyl-trans-non-2-enoyl-ACP => NAD + 8-methyl-nonanoyl-ACP  (cytosol_0)
   Genes: Ochrobactrum_A_rhizosphaerae_MAG_01__testmultiplegenomes.RAST.CDS.569

231. Undecaprenyl-diphospho-N-acetylmuramoyl-(N-acetylglucosamine)-, EC 6.3.1.2
   ATP + NH3 + Undecaprenyl-diphospho-N-acetylmuramoyl--N-acetylglucosamine-L-ala-D-glu-meso-2-6-diaminopimeloyl-D-ala-D-ala => ADP + Phosphate + H+ + Undecaprenyl-diphospho-N-acetylmuramoyl-(N-acetylglucosamine)-L-alanyl-D-glutaminyl-meso-2,6-diaminopimeloyl-D-alanyl-D-alanine  (cytosol_0)
   Genes: Ochrobactrum_A_rhizosphaerae_MAG_01__testmultiplegenomes.RAST.CDS.2659

232. rxn04133
   H2O + 5-Hydroxyisourate => CO2 + H+ + Allantoin  (cytosol_0)
   Genes: unknown gene

233. Allantoin amidohydrolase, EC 3.5.2.5
   H2O + Allantoin <=> Allantoate  (cytosol_0)
   Genes: Ochrobactrum_A_rhizosphaerae_MAG_01__testmultiplegenomes.RAST.CDS.152

234. 3-hydroxyacyl-[acyl-carrier-protein] dehydratase (n-C14:1), EC 4.2.1.61
   (R)-3-hydroxy-cis-myristol-7-eoyl-[acyl-carrier protein] <=> H2O + trans-3-cis-7-myristoleoyl-[acyl-carrier protein]  (cytosol_0)
   Genes: Ochrobactrum_A_rhizosphaerae_MAG_01__testmultiplegenomes.RAST.CDS.2984 or Ochrobactrum_A_rhizosphaerae_MAG_01__testmultiplegenomes.RAST.CDS.567

235. Nomega Nomega dimethyl L arginine dimethylamidohydrolase, EC 3.5.3.18
   H2O + NG,NG-Dimethyl-L-arginine => Citrulline + (CH3)2NH  (cytosol_0)
   Genes: Ochrobactrum_A_rhizosphaerae_MAG_01__testmultiplegenomes.RAST.CDS.1853

236. Acetamide amidohydrolase, EC 3.5.1.4
   H2O + Acetamide => NH3 + Acetate  (cytosol_0)
   Genes: Ochrobactrum_A_rhizosphaerae_MAG_01__testmultiplegenomes.RAST.CDS.1065

237. isotetradecanoyl-Diacylglycerol kinase, EC 2.7.1.107
   ATP + 1,2-Diisotetradecanoyl-sn-glycerol <=> ADP + 1,2-diisotetradecanoyl-sn-glycerol 3-phosphate  (cytosol_0)
   Genes: Ochrobactrum_A_rhizosphaerae_MAG_01__testmultiplegenomes.RAST.CDS.2650

238. isotetradecanoyl-phosphatidate cytidylyltransferase, EC 2.7.7.41
   CTP + 1,2-diisotetradecanoyl-sn-glycerol 3-phosphate => PPi + H+ + CDP-1,2-diisotetradecanoylglycerol  (cytosol_0)
   Genes: Ochrobactrum_A_rhizosphaerae_MAG_01__testmultiplegenomes.RAST.CDS.2980

239. polyphosphate kinase, EC 2.7.4.1
   ATP + PPi + H+ <=> ADP + Triphosphate  (cytosol_0)
   Genes: Ochrobactrum_A_rhizosphaerae_MAG_01__testmultiplegenomes.RAST.CDS.3731

240. adenylate kinase (Inorganic triphosphate)
   AMP + Triphosphate <=> ADP + PPi  (cytosol_0)
   Genes: Ochrobactrum_A_rhizosphaerae_MAG_01__testmultiplegenomes.RAST.CDS.446

241. rxn42230_c0, EC 2.5.1.17
   2 ATP + Reduced-Flavoproteins + 2 Cbi(II) <=> 3 H+ + 2 Triphosphate + 2 Adenosyl cobinamide + Oxidized-Flavoproteins  (cytosol_0)
   Genes: Ochrobactrum_A_rhizosphaerae_MAG_01__testmultiplegenomes.RAST.CDS.1394 or Ochrobactrum_A_rhizosphaerae_MAG_01__testmultiplegenomes.RAST.CDS.2227

242. Nucleoside triphosphate pyrophosphorylase (dttp), EC 3.6.1.-
   H2O + TTP => PPi + 2 H+ + dTMP  (cytosol_0)
   Genes: Ochrobactrum_A_rhizosphaerae_MAG_01__testmultiplegenomes.RAST.CDS.2622

243. diacylglycerol kinase (n-C14:0), EC 2.7.1.107
   ATP + 1,2-Diacyl-sn-glycerol ditetradecanoyl => ADP + 1,2-ditetradecanoyl-sn-glycerol 3-phosphate  (cytosol_0)
   Genes: Ochrobactrum_A_rhizosphaerae_MAG_01__testmultiplegenomes.RAST.CDS.2650

244. (S)-2-Aceto-2-hydroxybutanoate pyruvate-lyase (carboxylating), EC 2.2.1.6
   2-Oxobutyrate + 2-Hydroxyethyl-ThPP <=> TPP + 2-Aceto-2-hydroxybutanoate  (cytosol_0)
   Genes: Ochrobactrum_A_rhizosphaerae_MAG_01__testmultiplegenomes.RAST.CDS.3594 and (Ochrobactrum_A_rhizosphaerae_MAG_01__testmultiplegenomes.RAST.CDS.76 or Ochrobactrum_A_rhizosphaerae_MAG_01__testmultiplegenomes.RAST.CDS.78 or Ochrobactrum_A_rhizosphaerae_MAG_01__testmultiplegenomes.RAST.CDS.3595 or Ochrobactrum_A_rhizosphaerae_MAG_01__testmultiplegenomes.RAST.CDS.77)

245. 4-(phosphonooxy)threonine:NAD oxidoreductase, EC 1.1.1.262
   NAD + 4-(Phosphonooxy)-threonine => NADH + CO2 + 3-Amino-2-oxopropyl phosphate  (cytosol_0)
   Genes: Ochrobactrum_A_rhizosphaerae_MAG_01__testmultiplegenomes.RAST.CDS.3059

246. diacylglycerol kinase (n-C16:1), EC 2.7.1.107
   ATP + 1,2-Diacyl-sn-glycerol dihexadec-9-enoyl => ADP + 1,2-dihexadec-9-enoyl-sn-glycerol 3-phosphate  (cytosol_0)
   Genes: Ochrobactrum_A_rhizosphaerae_MAG_01__testmultiplegenomes.RAST.CDS.2650

247. CDP-diacylglycerol synthetase (n-C16:1), EC 2.7.7.41
   CTP + 1,2-dihexadec-9-enoyl-sn-glycerol 3-phosphate => PPi + H+ + CDP-1,2-dihexadec-9-enoylglycerol  (cytosol_0)
   Genes: Ochrobactrum_A_rhizosphaerae_MAG_01__testmultiplegenomes.RAST.CDS.2980

248. cyclic bis(3->5')diguanylate 3-guanylylhydrolase, EC 3.1.4.52
   H2O + cdiGMP <=> H+ + 5'-Phosphoguanylyl(3'->5')guanosine  (cytosol_0)
   Genes: Ochrobactrum_A_rhizosphaerae_MAG_01__testmultiplegenomes.RAST.CDS.490

249. enterobactin Fe(III) binding (spontaneous)
   Enterobactin + fe3 => Fe-enterochlin  (extracellular_0)
   Genes: unknown gene

250. guanylate kinase (GMP:dATP)
   H+ + GMP + dATP => dADP + GDP  (cytosol_0)
   Genes: unknown gene

251. LPS heptose kinase I (LPS core synthesis)
   heptosyl-heptosyl-kdo2-lipidA + ATP => ADP + 4 H+ + phospho-heptosyl-heptosyl-kdo2-lipidA  (cytosol_0)
   Genes: unknown gene

252. heptosyltransferase III (LPS core synthesis)
   phospho-heptosyl-heptosyl-kdo2-lipidA + ADP-L-glycero-D-manno-heptose => ADP + heptosyl-phospho-heptosyl-heptosyl-kdo2-lipidA  (cytosol_0)
   Genes: unknown gene

253. LPS heptose kinase II (LPS core synthesis)
   heptosyl-phospho-heptosyl-heptosyl-kdo2-lipidA + ATP => phospho-heptosyl-phospho-heptosyl-heptosyl-kdo2-lipidA + ADP + H+  (cytosol_0)
   Genes: unknown gene

254. 3-deoxy-D-manno-octulosonic acid transferase III (LPS core biosynthesis)
   phospho-heptosyl-phospho-heptosyl-heptosyl-kdo2-lipidA + CMP-KDO => H+ + kdo-phospho-heptosyl-phospho-heptosyl-heptosyl-kdo2-lipidA + CMP  (cytosol_0)
   Genes: unknown gene

255. rhamnosyltransferase I (LPS core biosynthesis)
   dTDP-rhamnose + kdo-phospho-heptosyl-phospho-heptosyl-heptosyl-kdo2-lipidA + 4 H+ => dTDP + inner core oligosaccharide lipid A  (cytosol_0)
   Genes: unknown gene

256. glucosyltransferase I (LPS core synthesis)
   inner core oligosaccharide lipid A + UDP-glucose => UDP + glucosyl-inner core oligosaccharide lipid A + 4 H+  (cytosol_0)
   Genes: unknown gene

257. galactosyltransferase I (LPS core synthesis)
   UDP-glucose + glucosyl-inner core oligosaccharide lipid A => galactosyl-glucosyl-inner core oligosaccharide lipid A + UDP  (cytosol_0)
   Genes: unknown gene

258. glucosyltransferase II (LPS core synthesis)
   UDP-glucose + galactosyl-glucosyl-inner core oligosaccharide lipid A => UDP + glucosyl-galactosyl-glucosyl-inner core oligosaccharide lipid A  (cytosol_0)
   Genes: unknown gene

259. glucosyltransferase III (LPS core synthesis)
   glucosyl-galactosyl-glucosyl-inner core oligosaccharide lipid A + UDP-glucose => glucosyl-glucosyl-galactosyl-glucosyl-inner core oligosaccharide lipid A + UDP  (cytosol_0)
   Genes: unknown gene

260. heptosyltransferase IV (LPS core synthesis)
   ADP-L-glycero-D-manno-heptose + glucosyl-glucosyl-galactosyl-glucosyl-inner core oligosaccharide lipid A => core oligosaccharide lipid A + ADP  (cytosol_0)
   Genes: unknown gene

261. 2-octaprenylphenol hydroxylase
   O2 + 2 2-Octaprenylphenol => 2 2-Octaprenyl-6-hydroxyphenol  (cytosol_0)
   Genes: unknown gene

262. (E)-4-hydroxy-3-methylbut-2-en-1-yl-diphosphate:protein-disulfide, EC 1.17.4.3
   2-C-methyl-D-erythritol2-4-cyclodiphosphate + Protein dithiol => H2O + 1-Hydroxy-2-methyl-2-butenyl 4-diphosphate + Protein disulfide  (cytosol_0)
   Genes: unknown gene

263. menaquinone biosynthesis protein related, EC 2.5.1.64, 4.1.1.71, 4.1.3.-
   H+ + 2-Oxoglutarate + Isochorismate => Pyruvate + CO2 + SHCHC  (cytosol_0)
   Genes: unknown gene

264. O-Succinylbenzoyl-CoA 1,4-dihydroxy-2-naphthoate-lyase, EC 4.1.3.36
   Succinylbenzoyl-CoA => 1-4-Dihydroxy-2-naphthoate + CoA  (cytosol_0)
   Genes: unknown gene

265. rxn12008, EC 2.5.1.-
   Isopentenyldiphosphate + all-trans-Heptaprenyl diphosphate => PPi + Farnesylfarnesylgeraniol + H+  (cytosol_0)
   Genes: unknown gene

266. Ferredoxin:NADP+ oxidoreductase, EC 1.18.1.2
   NADP + H+ + Reducedferredoxin => NADPH + Oxidizedferredoxin  (cytosol_0)
   Genes: Ochrobactrum_A_rhizosphaerae_MAG_01__testmultiplegenomes.RAST.CDS.515 or Ochrobactrum_A_rhizosphaerae_MAG_01__testmultiplegenomes.RAST.CDS.3336

267. hydrogen ferredoxin oxidoreductase, EC 1.12.7.2, 1.12.99.-
   2 H+ + 2 Reducedferredoxin <=> 2 Oxidizedferredoxin + H2  (cytosol_0)
   Genes: Ochrobactrum_A_rhizosphaerae_MAG_01__testmultiplegenomes.RAST.CDS.739 or Ochrobactrum_A_rhizosphaerae_MAG_01__testmultiplegenomes.RAST.CDS.3966 or (Ochrobactrum_A_rhizosphaerae_MAG_01__testmultiplegenomes.RAST.CDS.61 or Ochrobactrum_A_rhizosphaerae_MAG_01__testmultiplegenomes.RAST.CDS.3961) or Ochrobactrum_A_rhizosphaerae_MAG_01__testmultiplegenomes.RAST.CDS.351

268. 3 indol 3 ylpyruvate ferredoxin oxidoreductase decarboxylating CoA indole acetylating, EC 1.2.7.8
   CoA + Indolepyruvate + Oxidizedferredoxin <=> CO2 + S-2-(Indol-3-yl)acetyl-CoA + Reducedferredoxin  (cytosol_0)
   Genes: Ochrobactrum_A_rhizosphaerae_MAG_01__testmultiplegenomes.RAST.CDS.1244 or Ochrobactrum_A_rhizosphaerae_MAG_01__testmultiplegenomes.RAST.CDS.1245

269. biotin-carboxyl-carrier-protein:carbon-dioxide ligase (ADP-forming), EC 6.3.4.14
   ATP + H2CO3 + Holo-[carboxylase] => ADP + Phosphate + H+ + Carboxybiotin-carboxyl-carrier protein  (cytosol_0)
   Genes: Ochrobactrum_A_rhizosphaerae_MAG_01__testmultiplegenomes.RAST.CDS.2288 and Ochrobactrum_A_rhizosphaerae_MAG_01__testmultiplegenomes.RAST.CDS.2289

270. Acetyl-CoA:carbon-dioxide ligase (ADP-forming), EC 6.4.1.2
   Acetyl-CoA + Carboxybiotin-carboxyl-carrier protein => Malonyl-CoA + Holo-[carboxylase]  (cytosol_0)
   Genes: Ochrobactrum_A_rhizosphaerae_MAG_01__testmultiplegenomes.RAST.CDS.901 and Ochrobactrum_A_rhizosphaerae_MAG_01__testmultiplegenomes.RAST.CDS.1506